A KEGG organism pathway
Organism: Thermotoga maritima Tma200 (Prokaryotes > Bacteria > Thermotogota > Thermotoga)
The steps and any description are KEGG's general ones. This genome's genes are matched to them by orthology.

## Reaction sequence 1
1. Pyruvate => (S)-2-Acetolactate. (S)-2-Acetolactate + CO2 <=> 2 Pyruvate (R00226, EC 2.2.1.6). Catalysed by acetolactate synthase I/II/III large subunit: THMC_0561; acetolactate synthase I/III small subunit: THMC_0562.
2. (S)-2-Acetolactate <=> 3-Hydroxy-3-methyl-2-oxobutanoic acid (R05071, EC 1.1.1.86). Catalysed by ketol-acid reductoisomerase: THMC_0563.
3. 3-Hydroxy-3-methyl-2-oxobutanoic acid => (R)-2,3-Dihydroxy-3-methylbutanoate. (R)-2,3-Dihydroxy-3-methylbutanoate + NADP+ <=> 3-Hydroxy-3-methyl-2-oxobutanoic acid + NADPH + H+ (R04440, EC 1.1.1.86). Catalysed by ketol-acid reductoisomerase: THMC_0563.
  Alternative to steps 2-3: (S)-2-Acetolactate => (R)-2,3-Dihydroxy-3-methylbutanoate. (R)-2,3-Dihydroxy-3-methylbutanoate + NADP+ <=> (S)-2-Acetolactate + NADPH + H+ (R04439, EC 1.1.1.86). Catalysed by ketol-acid reductoisomerase: THMC_0563.
4. (R)-2,3-Dihydroxy-3-methylbutanoate => 3-Methyl-2-oxobutanoic acid. (R)-2,3-Dihydroxy-3-methylbutanoate <=> 3-Methyl-2-oxobutanoic acid + H2O (R04441, EC 4.2.1.9). Catalysed by dihydroxy-acid dehydratase: THMC_0564.
5. 3-Methyl-2-oxobutanoic acid <=> L-Valine. L-Valine + 2-Oxoglutarate <=> 3-Methyl-2-oxobutanoic acid + L-Glutamate (R01214, EC 2.6.1.42). Catalysed by branched-chain amino acid aminotransferase: THMC_0852.
6. New starting compound: 2-Oxobutanoate => (S)-2-Aceto-2-hydroxybutanoate. Pyruvate + 2-Oxobutanoate <=> (S)-2-Aceto-2-hydroxybutanoate + CO2 (R08648, EC 2.2.1.6). Catalysed by acetolactate synthase I/II/III large subunit: THMC_0561; acetolactate synthase I/III small subunit: THMC_0562.
7. (S)-2-Aceto-2-hydroxybutanoate <=> (R)-3-Hydroxy-3-methyl-2-oxopentanoate (R05069, EC 1.1.1.86). Catalysed by ketol-acid reductoisomerase: THMC_0563.
8. (R)-3-Hydroxy-3-methyl-2-oxopentanoate => (R)-2,3-Dihydroxy-3-methylpentanoate. (R)-2,3-Dihydroxy-3-methylpentanoate + NADP+ <=> (R)-3-Hydroxy-3-methyl-2-oxopentanoate + NADPH + H+ (R05068, EC 1.1.1.86). Catalysed by ketol-acid reductoisomerase: THMC_0563.
9. (R)-2,3-Dihydroxy-3-methylpentanoate => (S)-3-Methyl-2-oxopentanoic acid. (R)-2,3-Dihydroxy-3-methylpentanoate <=> (S)-3-Methyl-2-oxopentanoic acid + H2O (R05070, EC 4.2.1.9). Catalysed by dihydroxy-acid dehydratase: THMC_0564.
10. (S)-3-Methyl-2-oxopentanoic acid <=> L-Isoleucine. L-Isoleucine + 2-Oxoglutarate <=> (S)-3-Methyl-2-oxopentanoic acid + L-Glutamate (R02199, EC 2.6.1.42). Catalysed by branched-chain amino acid aminotransferase: THMC_0852.

## Reaction sequence 2
1. L-Glutamate => N-Acetyl-L-glutamate. Acetyl-CoA + L-Glutamate <=> CoA + N-Acetyl-L-glutamate (R00259, EC 2.3.1.1). Catalysed by glutamate N-acetyltransferase / amino-acid N-acetyltransferase: THMC_1827.
2. N-Acetyl-L-glutamate => N-Acetyl-L-glutamate 5-phosphate. ATP + N-Acetyl-L-glutamate <=> ADP + N-Acetyl-L-glutamate 5-phosphate (R02649, EC 2.7.2.8). Catalysed by acetylglutamate kinase: THMC_1828.
3. N-Acetyl-L-glutamate 5-phosphate => N-Acetyl-L-glutamate 5-semialdehyde. N-Acetyl-L-glutamate 5-semialdehyde + Orthophosphate + NADP+ <=> N-Acetyl-L-glutamate 5-phosphate + NADPH + H+ (R03443, EC 1.2.1.38). Catalysed by N-acetyl-gamma-glutamyl-phosphate reductase: argC (THMC_1826).
4. N-Acetyl-L-glutamate 5-semialdehyde => N-Acetylornithine. N-Acetylornithine + 2-Oxoglutarate <=> N-Acetyl-L-glutamate 5-semialdehyde + L-Glutamate (R02283, EC 2.6.1.11). Catalysed by acetylornithine/N-succinyldiaminopimelate aminotransferase: THMC_1829.
5. N-Acetylornithine => L-Ornithine. N-Acetylornithine + L-Glutamate <=> L-Ornithine + N-Acetyl-L-glutamate (R02282, EC 2.3.1.35). Catalysed by glutamate N-acetyltransferase / amino-acid N-acetyltransferase: THMC_1827.

## Reaction sequence 3
1. 3-Methyl-2-oxobutanoic acid + Acetyl-CoA => alpha-Isopropylmalate. alpha-Isopropylmalate + CoA <=> Acetyl-CoA + 3-Methyl-2-oxobutanoic acid + H2O (R01213, EC 2.3.3.13). Catalysed by 2-isopropylmalate synthase: THMC_0565, THMC_0566.
2. alpha-Isopropylmalate => (2R,3S)-3-Isopropylmalate. alpha-Isopropylmalate <=> 2-Isopropylmaleate + H2O (R03968, EC 4.2.1.33). Catalysed by 3-isopropylmalate/(R)-2-methylmalate dehydratase large subunit: THMC_0298, THMC_0567; 3-isopropylmalate/(R)-2-methylmalate dehydratase small subunit: THMC_0299, THMC_0568. Then: (2R,3S)-3-Isopropylmalate <=> 2-Isopropylmaleate + H2O (R04001, EC 4.2.1.33). Catalysed by 3-isopropylmalate/(R)-2-methylmalate dehydratase large subunit: THMC_0298, THMC_0567; 3-isopropylmalate/(R)-2-methylmalate dehydratase small subunit: THMC_0299, THMC_0568.
3. (2R,3S)-3-Isopropylmalate => 4-Methyl-2-oxopentanoate. (2R,3S)-3-Isopropylmalate + NAD+ <=> (2S)-2-Isopropyl-3-oxosuccinate + NADH + H+ (R04426, EC 1.1.1.85). Catalysed by 3-isopropylmalate dehydrogenase: THMC_0569. Then: 4-Methyl-2-oxopentanoate + CO2 <=> (2S)-2-Isopropyl-3-oxosuccinate (R01652). Non-enzymatic.

## Reaction sequence 4 (genes listed for only part of it)
1. Oxaloacetate + Acetyl-CoA => Citrate. Citrate + CoA <=> Acetyl-CoA + H2O + Oxaloacetate (R00351, EC 2.3.3.5). Catalysed by 2-methylcitrate synthase: THMC_0297.
2. Citrate => Isocitrate. Reaction R01325 then R01900 or R01324. No gene is listed for this step.
3. Isocitrate => 2-Oxoglutarate. Isocitrate + NADP+ <=> Oxalosuccinate + NADPH + H+ (R01899, EC 1.1.1.42). Catalysed by isocitrate dehydrogenase: THMC_1172. Then: Oxalosuccinate <=> 2-Oxoglutarate + CO2 (R00268, EC 1.1.1.42). Catalysed by isocitrate dehydrogenase: THMC_1172. Alternatively: Isocitrate + NADP+ <=> 2-Oxoglutarate + CO2 + NADPH + H+ (R00267, EC 1.1.1.42). Catalysed by isocitrate dehydrogenase: THMC_1172.

## Reaction sequence 5 (genes listed for only part of it)
1. Pyruvate => (R)-2-Methylmalate. Reaction R07399. No gene is listed for this step.
2. (R)-2-Methylmalate => 2-Methylmaleate. (R)-2-Methylmalate <=> 2-Methylmaleate + H2O (R03896, EC 4.2.1.35). Catalysed by 3-isopropylmalate/(R)-2-methylmalate dehydratase large subunit: THMC_0298, THMC_0567; 3-isopropylmalate/(R)-2-methylmalate dehydratase small subunit: THMC_0299, THMC_0568.
3. 2-Methylmaleate => D-erythro-3-Methylmalate. 2-Methylmaleate + H2O <=> D-erythro-3-Methylmalate (R03898, EC 4.2.1.35). Catalysed by 3-isopropylmalate/(R)-2-methylmalate dehydratase large subunit: THMC_0298, THMC_0567; 3-isopropylmalate/(R)-2-methylmalate dehydratase small subunit: THMC_0299, THMC_0568.
4. D-erythro-3-Methylmalate => 2-Oxobutanoate. 2-Oxobutanoate + CO2 + NADH + H+ <=> D-erythro-3-Methylmalate + NAD+ (R00994, EC 1.1.1.85). Catalysed by 3-isopropylmalate dehydrogenase: THMC_0569.

## Further reactions
  L-Aspartate => 4-Phospho-L-aspartate. ATP + L-Aspartate <=> ADP + 4-Phospho-L-aspartate (R00480, EC 2.7.2.4). Catalysed by aspartate kinase: THMC_1550.
  4-Phospho-L-aspartate => L-Aspartate 4-semialdehyde. L-Aspartate 4-semialdehyde + Orthophosphate + NADP+ <=> 4-Phospho-L-aspartate + NADPH + H+ (R02291, EC 1.2.1.11). Catalysed by aspartate-semialdehyde dehydrogenase: THMC_1555.
  Links 2-Oxoglutarate + L-Phenylalanine and L-Glutamate + Phenylpyruvate. L-Phenylalanine + 2-Oxoglutarate <=> Phenylpyruvate + L-Glutamate (R00694, EC 2.6.1.1). Catalysed by aspartate aminotransferase: THMC_1280, THMC_1740.
  Links 2-Oxoglutarate + L-Tyrosine and L-Glutamate + 3-(4-Hydroxyphenyl)pyruvate. L-Tyrosine + 2-Oxoglutarate <=> 3-(4-Hydroxyphenyl)pyruvate + L-Glutamate (R00734, EC 2.6.1.1). Catalysed by aspartate aminotransferase: THMC_1280, THMC_1740.
  2-Oxoglutarate => Succinyl-CoA. 2 Reduced ferredoxin + Succinyl-CoA + CO2 + 2 H+ <=> 2 Oxidized ferredoxin + 2-Oxoglutarate + CoA (R01197, EC 1.2.7.11, 1.2.7.3). Catalysed by 2-oxoglutarate/2-oxoacid ferredoxin oxidoreductase subunit alpha: THMC_0900, THMC_1189, THMC_1801; 2-oxoglutarate/2-oxoacid ferredoxin oxidoreductase subunit beta: THMC_0411, THMC_1190, THMC_1802; 2-oxoglutarate ferredoxin oxidoreductase subunit delta: THMC_0901, THMC_1800; 2-oxoglutarate ferredoxin oxidoreductase subunit gamma: THMC_0412, THMC_1803.
  2-Oxoglutarate => Succinyl-CoA. 2-Oxoglutarate + CoA + NAD+ <=> Succinyl-CoA + CO2 + NADH + H+ (R08549, EC 1.2.1.105). Catalysed by dihydrolipoyl dehydrogenase: THMC_0388.
  2-Oxoadipate => Glutaryl-CoA. 2-Oxoadipate + CoA + NAD+ <=> Glutaryl-CoA + CO2 + NADH + H+ (R01933, EC 1.2.1.-). Catalysed by dihydrolipoyl dehydrogenase: THMC_0388.
  2-Oxoadipate <=> L-2-Aminoadipate. L-2-Aminoadipate + 2-Oxoglutarate <=> 2-Oxoadipate + L-Glutamate (R01939, EC 2.6.1.39). Catalysed by 2-aminoadipate transaminase: THMC_1154.
  Pyruvate => Acetyl-CoA. Pyruvate + CoA + NAD+ <=> Acetyl-CoA + CO2 + NADH + H+ (R00209, EC 1.2.1.104). Catalysed by dihydrolipoyl dehydrogenase: THMC_0388.
  Pyruvate => Acetyl-CoA. 2 Reduced ferredoxin + Acetyl-CoA + CO2 + 2 H+ <=> 2 Oxidized ferredoxin + Pyruvate + CoA (R01196, EC 1.2.7.1, 1.2.7.11). Catalysed by pyruvate ferredoxin oxidoreductase alpha subunit: porA (THMC_0013); pyruvate ferredoxin oxidoreductase beta subunit: THMC_0014; pyruvate ferredoxin oxidoreductase delta subunit: THMC_0012; pyruvate ferredoxin oxidoreductase gamma subunit: THMC_0011; 2-oxoglutarate/2-oxoacid ferredoxin oxidoreductase subunit alpha: THMC_0900, THMC_1189, THMC_1801; 2-oxoglutarate/2-oxoacid ferredoxin oxidoreductase subunit beta: THMC_0411, THMC_1190, THMC_1802.
  3-Methyl-2-oxobutanoic acid => 2-Methylpropanoyl-CoA. 3-Methyl-2-oxobutanoic acid + CoA + NAD+ <=> 2-Methylpropanoyl-CoA + CO2 + NADH + H+ (R01210, EC 1.2.1.25). Catalysed by dihydrolipoyl dehydrogenase: THMC_0388.
  2-Oxobutanoate => Propanoyl-CoA. 2 Oxidized ferredoxin + 2-Oxobutanoate + CoA <=> 2 Reduced ferredoxin + Propanoyl-CoA + CO2 + 2 H+ (R01199, EC 1.2.7.1). Catalysed by pyruvate ferredoxin oxidoreductase alpha subunit: porA; pyruvate ferredoxin oxidoreductase beta subunit: THMC_0014; pyruvate ferredoxin oxidoreductase delta subunit: THMC_0012; pyruvate ferredoxin oxidoreductase gamma subunit: THMC_0011.
  2-Oxobutanoate <=> (S)-2-Aminobutanoate. (S)-2-Aminobutanoate + 2-Oxoglutarate <=> 2-Oxobutanoate + L-Glutamate (R10991, EC 2.6.1.42). Catalysed by branched-chain amino acid aminotransferase: THMC_0852.
  (S)-3-Methyl-2-oxopentanoic acid => (S)-2-Methylbutanoyl-CoA. (S)-3-Methyl-2-oxopentanoic acid + CoA + NAD+ <=> (S)-2-Methylbutanoyl-CoA + CO2 + NADH + H+ (R03171, EC 1.2.1.25). Catalysed by dihydrolipoyl dehydrogenase: THMC_0388.
  Oxaloacetate <=> L-Aspartate. L-Aspartate + 2-Oxoglutarate <=> Oxaloacetate + L-Glutamate (R00355, EC 2.6.1.1). Catalysed by aspartate aminotransferase: THMC_1280, THMC_1740.
  alpha-Isopropylmalate => (2R,3S)-3-Isopropylmalate. (2R,3S)-3-Isopropylmalate <=> alpha-Isopropylmalate (R10170, EC 4.2.1.33). Catalysed by 3-isopropylmalate/(R)-2-methylmalate dehydratase large subunit: THMC_0298, THMC_0567; 3-isopropylmalate/(R)-2-methylmalate dehydratase small subunit: THMC_0299, THMC_0568.
  (2R,3S)-3-Isopropylmalate => 4-Methyl-2-oxopentanoate. (2R,3S)-3-Isopropylmalate + NAD+ <=> 4-Methyl-2-oxopentanoate + CO2 + NADH + H+ (R10052, EC 1.1.1.85). Catalysed by 3-isopropylmalate dehydrogenase: THMC_0569.
  4-Methyl-2-oxopentanoate <=> L-Leucine. L-Leucine + 2-Oxoglutarate <=> 4-Methyl-2-oxopentanoate + L-Glutamate (R01090, EC 2.6.1.42). Catalysed by branched-chain amino acid aminotransferase: THMC_0852.
  4-Methyl-2-oxopentanoate => 3-Methylbutanoyl-CoA. 4-Methyl-2-oxopentanoate + CoA + NAD+ <=> 3-Methylbutanoyl-CoA + CO2 + NADH + H+ (R01651, EC 1.2.1.25). Catalysed by dihydrolipoyl dehydrogenase: THMC_0388.
  L-Alanine <=> Pyruvate. L-Alanine + Glyoxylate <=> Pyruvate + Glycine (R00369, EC 2.6.1.-). Catalysed by 2-aminoadipate transaminase: THMC_1154.
  2-(2'-Methylthio)ethylmalic acid <=> 3-(2'-Methylthio)ethylmalic acid (R08620, EC 4.2.1.170). Catalysed by 3-isopropylmalate/(R)-2-methylmalate dehydratase large subunit: THMC_0298, THMC_0567.
  Links 2-Oxo-5-methylthiopentanoic acid and Homomethionine. 2-Oxo-5-methylthiopentanoic acid + L-Amino acid <=> Homomethionine + 2-Oxo acid (R08622, EC 2.6.1.-). Catalysed by branched-chain amino acid aminotransferase: THMC_0852.
  2-(3'-Methylthio)propylmalic acid <=> 3-(3'-Methylthio)propylmalic acid (R08624, EC 4.2.1.170). Catalysed by 3-isopropylmalate/(R)-2-methylmalate dehydratase large subunit: THMC_0298, THMC_0567.
  Links 2-Oxo-6-methylthiohexanoic acid and Dihomomethionine. 2-Oxo-6-methylthiohexanoic acid + L-Amino acid <=> Dihomomethionine + 2-Oxo acid (R08626, EC 2.6.1.-). Catalysed by branched-chain amino acid aminotransferase: THMC_0852.
  2-(4'-Methylthio)butylmalic acid <=> 3-(4'-Methylthio)butylmalic acid (R08628, EC 4.2.1.170). Catalysed by 3-isopropylmalate/(R)-2-methylmalate dehydratase large subunit: THMC_0298, THMC_0567.
  2-(5'-Methylthio)pentylmalic acid <=> 3-(5'-Methylthio)pentylmalic acid (R08634, EC 4.2.1.170). Catalysed by 3-isopropylmalate/(R)-2-methylmalate dehydratase large subunit: THMC_0298, THMC_0567.
  2-(6'-Methylthio)hexylmalic acid <=> 3-(6'-Methylthio)hexylmalic acid (R08641, EC 4.2.1.170). Catalysed by 3-isopropylmalate/(R)-2-methylmalate dehydratase large subunit: THMC_0298, THMC_0567.
  2-(7'-Methylthio)heptylmalic acid <=> 3-(7'-Methylthio)heptylmalic acid (R08645, EC 4.2.1.170). Catalysed by 3-isopropylmalate/(R)-2-methylmalate dehydratase large subunit: THMC_0298, THMC_0567.

The pathway described above: 2-Oxocarboxylic acid metabolism - Thermotoga maritima Tma200
KEGG pathway tmx01210
Class: Pathway map

2-Oxocarboxylic acids, also called 2-oxo acids and alpha-keto acids, are the most elementary set of metabolites that includes pyruvate (2-oxopropanoate), 2-oxobutanoate, oxaloacetate (2-oxosuccinate) and 2-oxoglutarate. This diagram illustrates the architecture of chain extension and modification reaction modules for 2-oxocarboxylic acids. The chain extension module RM001 is a tricarboxylic pathway where acetyl-CoA derived carbon is used to extend the chain length by one. The chain modification modules RM002 (including RM032) and RM033, together with a reductive amination step (RC00006 or RC00036), generate basic and branched-chain amino acids, respectively. The modification module RM030 is used in the biosynthesis of glucosinolates, a class of plant secondary metabolites, for conversion to oxime followed by addition of thio-glucose moiety. Furthermore, the chain extension from 2-oxoadipate to 2-oxosuberate is followed by coenzyme B biosynthesis in methonogenic archaea.

## Modules complete in this genome
  Valine/isoleucine biosynthesis, pyruvate => valine / 2-oxobutanoate => isoleucine (M00019)
  Ornithine biosynthesis, glutamate => ornithine (M00028)
  Leucine biosynthesis, 2-oxoisovalerate => 2-oxoisocaproate (M00432)
  Pyruvate oxidation, pyruvate => acetyl-CoA (M00307)

## Related pathways
  Citrate cycle (TCA cycle); Arginine biosynthesis; Alanine, aspartate and glutamate metabolism; Glycine, serine and threonine metabolism; Cysteine and methionine metabolism; Valine, leucine and isoleucine biosynthesis; Lysine biosynthesis; Pyruvate metabolism; Propanoate metabolism; Methane metabolism
